A KEGG organism pathway
Organism: Neisseria meningitidis alpha710 (serogroup B) (Prokaryotes > Bacteria > Betaproteobacteria > Neisseria)
Projected from a reference pathway through KEGG orthologs, so not all of it need apply to this organism.

Reactions:
  Cyclohexane-1-carboxylate => trans-4-Hydroxycyclohexanecarboxylate. Cyclohexane-1-carboxylate + 2 Reduced ferredoxin + Oxygen + 2 H+ <=> trans-4-Hydroxycyclohexanecarboxylate + 2 Oxidized ferredoxin + H2O (R13327, EC 1.14.15.40). Catalysed by ferredoxin, 2Fe-2S: fdx (NMBB_1259).
  2-Hydroxymuconate <=> gamma-Oxalocrotonate (R03966, EC 5.3.2.6). Catalysed by 4-oxalocrotonate tautomerase: NMBB_1070.

Compounds on the reference map, across all species:
Pyruvate; Acetyl-CoA; Oxaloacetate; Acetaldehyde; Catechol; Succinyl-CoA; Phenol; 4-Hydroxybenzoate; Benzoate; 2,3-Dihydroxybenzoate; 3,4-Dihydroxybenzoate; Acetoacetyl-CoA; Benzoyl-CoA; Glutaryl-CoA; Hydroquinone; 3-Hydroxybenzoate; 2-Hydroxy-2,4-pentadienoate; 2,5-Dihydroxybenzoate; 2-Hydroxymuconate semialdehyde; 3-Oxoadipate; Crotonoyl-CoA; Pimeloyl-CoA; (S)-3-Hydroxybutanoyl-CoA; 3-Carboxy-cis,cis-muconate; 2-Carboxy-2,5-dihydro-5-oxofuran-2-acetate; Benzene; Resorcinol; 2-Maleylacetate; 3-Oxoadipyl-CoA; Glutaconyl-1-CoA; cis,cis-Muconate; 2-Hydroxymuconate; 4-Methoxybenzoate; Benzene-1,2,4-triol; 4-Hydroxybenzoyl-CoA; gamma-Oxalocrotonate; 2-Oxo-2,3-dihydrofuran-5-acetate; 4-Hydroxy-2-oxopentanoate; 2-Pyrone-4,6-dicarboxylate; 3-Hydroxy-cis,cis-muconate; 4-Oxocyclohexanecarboxylate; cis-1,2-Dihydrobenzene-1,2-diol; 4-Carboxy-4-hydroxy-2-oxoadipate; (1E,3E)-4-Hydroxybuta-1,3-diene-1,2,4-tricarboxylate; trans-4-Hydroxycyclohexanecarboxylate; (1E)-4-Oxobut-1-ene-1,2,4-tricarboxylate; 3-Carboxy-2-hydroxymuconate semialdehyde; 4-Carboxy-2-hydroxymuconate semialdehyde; 3-Carboxy-2,5-dihydro-5-oxofuran-2-acetate; 2-Hydroxy-2-hydropyrone-4,6-dicarboxylate; Parapyruvate; 4-Methylene-2-oxoglutarate; (1R,6S)-1,6-Dihydroxycyclohexa-2,4-diene-1-carboxylate; Cyclohexa-1,5-diene-1-carbonyl-CoA; 2-Aminobenzenesulfonate; 3-Sulfocatechol; 3-Hydroxypimeloyl-CoA; 3-Oxopimeloyl-CoA; 6-Carboxyhex-2-enoyl-CoA; 6-Hydroxycyclohex-1-ene-1-carbonyl-CoA; Cyclohexa-2,5-diene-1-carbonyl-CoA; Cyclohexa-1,4-diene-1-carbonyl-CoA; Cyclohex-1-ene-1-carbonyl-CoA; 2-Hydroxycyclohexane-1-carbonyl-CoA; 2-Oxocyclohexane-1-carbonyl-CoA; 6-Oxocyclohex-1-ene-1-carbonyl-CoA; Cyclohexane-1-carboxylate; Cyclohexane-1-carbonyl-CoA; 5-Carboxy-2-pentenoyl-CoA; (S)-5-Oxo-2,5-dihydrofuran-2-acetate; 3,4-Didehydroadipyl-CoA; 3,4-Didehydroadipyl-CoA semialdehyde; 2,3-Epoxy-2,3-dihydrobenzoyl-CoA; 2,6-Dihydroxybenzoate; cis-4-Hydroxycyclohexane-1-carboxylate; 4-Oxocyclohex-2-ene-1-carboxylate; 4-Oxocyclohex-2,5-dienecarboxylate

Name of this pathway: Benzoate degradation - Neisseria meningitidis alpha710 (serogroup B)
KEGG pathway nmp00362
Class: Metabolism > Xenobiotics biodegradation and metabolism

Related pathways:
  Glycolysis / Gluconeogenesis; Citrate cycle (TCA cycle); Tyrosine metabolism; Phenylalanine metabolism; Folate biosynthesis
